One subsystem of AGORA2 Escherichia coli DEC2B, a genome-scale metabolic model of Escherichia coli DEC2B, version 2.01: 15 reactions and 23 genes.

1. galactose-6-phosphate isomerase, EC 5.3.1.26
   6-Phospho-D-galactose <=> D-Tagatose 6-phosphate  (cytosol)
   Genes: BC68_RS22625 or WP_000151734.1

2. Galactitol-1-phosphate dehydrogenase, EC 1.1.1.251
   Galactitol 1-phosphate + Nicotinamide adenine dinucleotide <=> proton + Nicotinamide adenine dinucleotide - reduced + D-Tagatose 6-phosphate  (cytosol)
   Genes: (BC68_RS12220 or WP_000844233.1) or (BC68_RS12220 or WP_000844233.1)

3. galactonate dehydratase, EC 4.2.1.6
   D-Galactonate => 2-Dehydro-3-deoxy-D-galactonate + Water  (cytosol)
   Genes: (WP_000705008.1 or BC68_RS03805) or (BC68_RS03805 or WP_000705008.1)

4. 2-dehydro-3-deoxygalactonokinase, EC 2.7.1.58
   2-Dehydro-3-deoxy-D-galactonate + ATP => 2-Dehydro-3-deoxy-D-galactonate 6-phosphate + ADP + proton  (cytosol)
   Genes: BC68_RS03795

5. 2-dehydro-3-deoxy-6-phosphogalactonate aldolase, EC 4.1.2.21
   2-Dehydro-3-deoxy-D-galactonate 6-phosphate <=> Glyceraldehyde 3-phosphate + Pyruvate  (cytosol)
   Genes: BC68_RS03800 or BC68_RS07000

6. Tagatose-bisphosphate aldolase, EC 4.1.2.40
   D-Tagatose 1,6-biphosphate <=> Dihydroxyacetone phosphate + Glyceraldehyde 3-phosphate  (cytosol)
   Genes: BC68_RS06635

7. galactitol-1-phosphate:NAD+ oxidoreductase
   Galactitol 1-phosphate + Nicotinamide adenine dinucleotide <=> L-Tagatose 6-phosphate + Nicotinamide adenine dinucleotide - reduced  (cytosol)
   Genes: WP_000844233.1 or BC68_RS12220

8. 3-Ketolactose galactohydrolase
   3-Ketolactose + Water <=> 3-Keto-beta-D-galactose + beta D-glucose  (cytosol)
   Genes: WP_000177862.1 or BC68_RS21370

9. b-galactosidase, EC 3.2.1.23
   Water + Lactose => D-Galactose + D-glucose  (cytosol)
   Genes: (BC68_RS21370 or WP_000177862.1) or (WP_000177862.1 or BC68_RS21370)

10. Galactokinase, EC 2.7.1.6
   ATP + D-Galactose => ADP + D-galactopyranose 1-phosphate + proton  (cytosol)
   Genes: WP_000053454.1 or BC68_RS19640

11. Galactose-1-Phosphate Uridylyltransferase, EC 2.7.7.10, 2.7.7.64
   D-galactopyranose 1-phosphate + proton + UTP <=> Diphosphate + UDP-D-galactose(2-)  (cytosol)
   Genes: BC68_RS19635 or WP_000191523.1

12. UDPglucose 4-Epimerase, EC 5.1.3.2
   UDPglucose <=> UDP-D-galactose(2-)  (cytosol)
   Genes: BC68_RS12485 or BC68_RS19630 or WP_001265446.1

13. UDPglucose-Hexose-1-Phosphate Uridylyltransferase, EC 2.7.7.12
   D-galactopyranose 1-phosphate + UDPglucose <=> D-Glucose 1-phosphate + UDP-D-galactose(2-)  (cytosol)

14. UTP-Glucose-1-Phosphate Uridylyltransferase, EC 2.7.7.9
   D-Glucose 1-phosphate + proton + UTP <=> Diphosphate + UDPglucose  (cytosol)
   Genes: BC68_RS16605 or WP_000718995.1 or BC68_RS12490

15. 1,4-Lactone hydroxyacylhydrolase
   1,4-Lactone + Water <=> 4-Hydroxyacid + proton  (cytosol)
   Genes: WP_000635534.1

Genes: BC68_RS03795, BC68_RS03800, BC68_RS07000, BC68_RS22625, WP_000151734.1, WP_000705008.1, BC68_RS03805, WP_000053454.1, BC68_RS19640, BC68_RS19635, WP_000191523.1, BC68_RS16605, WP_000718995.1, BC68_RS12490, BC68_RS12220, WP_000844233.1, WP_000177862.1, BC68_RS21370, WP_000635534.1, BC68_RS06635, BC68_RS12485, BC68_RS19630, WP_001265446.1

Subsystem: Galactose metabolism